A KEGG organism pathway
Organism: Bacillus pumilus MTCC B6033 (Prokaryotes > Bacteria > Bacilli > Bacillus)
Derived from the reference map by orthology, which does not show that the pathway is active here.
Only part of this genome's gene assignments is listed here.

Reaction sequence 1
(1) Nitrate <=> Nitrite. Nitrite + Acceptor + H2O <=> Nitrate + Reduced acceptor (R00798, EC 1.7.99.-). Catalysed by assimilatory nitrate reductase catalytic subunit: BW16_09945.
(2) Nitrite => Ammonia. Ammonia + 3 NAD+ + 2 H2O <=> Nitrite + 3 NADH + 3 H+ (R00787, EC 1.7.1.4). Catalysed by nitrite reductase [NAD(P)H] small subunit: BW16_09935; nitrite reductase [NAD(P)H] large subunit: BW16_09940. Alternatively: Ammonia + 3 NADP+ + 2 H2O <=> Nitrite + 3 NADPH + 3 H+ (R00789, EC 1.7.1.4). Catalysed by nitrite reductase [NAD(P)H] small subunit: BW16_09935; nitrite reductase [NAD(P)H] large subunit: BW16_09940.

Further reactions
- Ammonia => L-Glutamine. ATP + L-Glutamate + Ammonia <=> ADP + Orthophosphate + L-Glutamine (R00253, EC 6.3.1.2). Catalysed by glutamine synthetase: BW16_09070.
- L-Glutamate <=> Ammonia. L-Glutamate + NAD+ + H2O <=> 2-Oxoglutarate + Ammonia + NADH + H+ (R00243, EC 1.4.1.2). Catalysed by glutamate dehydrogenase: BW16_11055.
- L-Glutamate <=> Ammonia. L-Glutamate + NADP+ + H2O <=> 2-Oxoglutarate + Ammonia + NADPH + H+ (R00248, EC 1.4.1.13, 1.4.1.4). Catalysed by glutamate dehydrogenase (NADP+): BW16_18605; glutamate synthase (NADPH) large chain: BW16_09965; glutamate synthase (NADPH) small chain: BW16_09960.
- L-Glutamine => L-Glutamate. 2 L-Glutamate + NADP+ <=> L-Glutamine + 2-Oxoglutarate + NADPH + H+ (R00114, EC 1.4.1.13). Catalysed by glutamate synthase (NADPH) large chain: BW16_09965; glutamate synthase (NADPH) small chain: BW16_09960.
- CO2 => HCO3-. HCO3- + H+ <=> CO2 + H2O (R10092, EC 4.2.1.1). Catalysed by carbonic anhydrase: BW16_14600, BW16_16665.
- 2-Nitropropane => Nitrite. Ethylnitronate + Oxygen + Reduced FMN <=> Acetaldehyde + Nitrite + FMN + H2O (R00025, EC 1.13.12.16). Catalysed by nitronate monooxygenase: BW16_15155.

Other genes on the map
- BW16_09955: MFS transporter, NNP family, nitrate/nitrite transporter [K02575]

The pathway described above: Nitrogen metabolism - Bacillus pumilus MTCC B6033
KEGG pathway bpum00910
Class: Metabolism > Energy metabolism

The biological process of the nitrogen cycle is a complex interplay among different microorganisms catalyzing different reactions, where nitrogen is found in various oxidation states ranging from +5 in nitrate to -3 in ammonia. The core nitrogen cycle involves four reduction pathways and two oxidation pathways. Nitrogen fixation is the process of reducing atmospheric molecular nitrogen to ammonia, a biologically useful reduced form incorporated into amino acids and other vital compounds. The ability of fixing atmospheric nitrogen by the nitrogenase enzyme complex is present in restricted prokaryotes (diazotrophs). The other reduction pathways are assimilatory nitrate reduction and dissimilatory nitrate reduction both for conversion to ammonia, and denitrification. Denitrification is a respiration in which nitrate or nitrite is reduced as a terminal electron acceptor under low oxygen or anoxic conditions, producing gaseous nitrogen compounds (N2, NO and N2O) to the atmosphere. The two oxidation pathways are nitrification and anaerobic ammonium oxidation (anammox). Nitrification is the oxidation of ammonia (NH3) with oxygen into nitrite followed by the oxidation of nitrite into nitrate. The first step is performed by ammonia-oxidizing microorganisms (e.g., Nitrosomonas and Nitrosococcus) and the second step by nitrite-oxidizing microorganisms (e.g., Nitrobacter). Anammox is a biochemical process of oxidizing ammonium (NH4+) into dinitrogen gas (N2) using nitrite as an electron acceptor. It occurs in the anammoxosome, a membrane bound compartment inside the cytoplasm, of anammox bacteria (e.g., Planctomycetes).

Modules complete in this genome
- Assimilatory nitrate reduction, nitrate => ammonia (M00531)
